A KEGG organism pathway
Organism: Amycolatopsis sp. AA4 (Prokaryotes > Bacteria > Actinomycetota > Amycolatopsis)
Projected from a reference pathway through KEGG orthologs, so not all of it need apply to this organism.

Reactions:
- Squalene <=> Diploptene (R07322, EC 5.4.99.17). Catalysed by squalene-hopene/tetraprenyl-beta-curcumene cyclase: shc (CU254_13920).
- Squalene => Diplopterol. Squalene + H2O <=> Diplopterol (R07323, EC 4.2.1.129). Catalysed by squalene-hopene/tetraprenyl-beta-curcumene cyclase: shc.
- trans,trans-Farnesyl diphosphate => (1E,4S,5E,7R)-Germacra-1(10),5-dien-11-ol. trans,trans-Farnesyl diphosphate + H2O <=> (1E,4S,5E,7R)-Germacra-1(10),5-dien-11-ol + Diphosphate (R07647, EC 4.2.3.22). Catalysed by germacradienol/geosmin synthase: CU254_05185.
- (1E,4S,5E,7R)-Germacra-1(10),5-dien-11-ol => Geosmin. (1E,4S,5E,7R)-Germacra-1(10),5-dien-11-ol + H2O <=> Geosmin + Acetone (R09487, EC 4.1.99.16). Catalysed by germacradienol/geosmin synthase: CU254_05185.
- trans,trans-Farnesyl diphosphate => (-)-Germacrene D. trans,trans-Farnesyl diphosphate <=> (-)-Germacrene D + Diphosphate (R07648, EC 4.2.3.75). Catalysed by germacradienol/geosmin synthase: CU254_05185.

The pathway described above: Sesquiterpenoid and triterpenoid biosynthesis - Amycolatopsis sp. AA4
KEGG pathway amyc00909
Class: Metabolism > Metabolism of terpenoids and polyketides
